One subsystem of SRR9220433.asm1 (Gibbons-Lab/2021_microbiome_course_data), a genome-scale metabolic model of an organism or community that the file does not name: 3 reactions and 4 genes.
The model file names no subsystems; reactions are grouped by the subsystem or pathway that their identifiers have in BiGG, VMH, KEGG or MetaCyc, so a group may be only a fragment of its pathway.

- 6 Aminopenicillanic acid [extracellular space] ⇌ 6 Aminopenicillanic acid [periplasm]. 6 aminopenicillanic acid transport via outer membrane porin, encoded by k141_113_62 or k141_16_10 or k141_34_37 or k141_63_12. MetaNetX MNXR95094.
- H2O + Penicillin G C16H18N2O4S ⇌ 6 Aminopenicillanic acid + Phenylacetic acid in the periplasm. Penicillin Amidase (EC 3.5.1.11), no gene assigned. KEGG R04103; MetaNetX MNXR102481.
- Penicillin G C16H18N2O4S [extracellular space] ⇌ Penicillin G C16H18N2O4S [periplasm]. Penicillin transport via outer membrane porin, encoded by k141_113_62 or k141_16_10 or k141_34_37 or k141_63_12. MetaNetX MNXR102484.

Subsystem: penicillin breakdown